Carnitine shuttle (endoplasmic reticular) in Homo sapiens
Subsystem of Recon4_OVCA (SysBioChalmers/EnzymeConstrained_humanModels), a genome-scale metabolic model of Homo sapiens. It holds 131 reactions and 7 genes.

1. HMR_2780, EC 2.3.1.7
   CoA + O-acetylcarnitine <-> acetyl-CoA + L-carnitine  (endoplasmic reticulum)
   Genes: CRAT

2. HMR_2778
   L-carnitine [cytosol] + O-acetylcarnitine [endoplasmic reticulum] <-> L-carnitine [endoplasmic reticulum] + O-acetylcarnitine [cytosol]
   Genes: SLC22A5

3. HMR_2783
   L-carnitine [cytosol] + malonyl-carnitin [endoplasmic reticulum] <-> L-carnitine [endoplasmic reticulum] + malonyl-carnitin [cytosol]
   Genes: SLC25A20 or SLC25A29

4. HMR_2785, EC 2.3.1.7
   CoA + malonyl-carnitin <-> L-carnitine + malonyl-CoA  (endoplasmic reticulum)
   Genes: CRAT

5. HMR_2787
   dodecanoylcarnitine [endoplasmic reticulum] + L-carnitine [cytosol] <-> dodecanoylcarnitine [cytosol] + L-carnitine [endoplasmic reticulum]
   Genes: SLC22A5

6. HMR_2788, EC 2.3.1.7
   CoA + dodecanoylcarnitine <-> lauroyl-CoA + L-carnitine  (endoplasmic reticulum)
   Genes: CRAT

7. HMR_2789
   L-carnitine [cytosol] + tridecanoylcarnitine [endoplasmic reticulum] <-> L-carnitine [endoplasmic reticulum] + tridecanoylcarnitine [cytosol]
   Genes: SLC22A5

8. HMR_2790, EC 2.3.1.7
   CoA + tridecanoylcarnitine <-> L-carnitine + tridecanoyl-CoA  (endoplasmic reticulum)
   Genes: CRAT

9. HMR_2791
   L-carnitine [cytosol] + tetradecanoylcarnitine [endoplasmic reticulum] <-> L-carnitine [endoplasmic reticulum] + tetradecanoylcarnitine [cytosol]
   Genes: SLC22A5

10. HMR_2792, EC 2.3.1.7
   CoA + tetradecanoylcarnitine <-> L-carnitine + myristoyl-CoA  (endoplasmic reticulum)
   Genes: CRAT

11. HMR_2793
   L-carnitine [cytosol] + tetradecenoylcarnitine(5) [endoplasmic reticulum] <-> L-carnitine [endoplasmic reticulum] + tetradecenoylcarnitine(5) [cytosol]
   Genes: SLC22A5

12. HMR_2794, EC 2.3.1.7
   (9E)-tetradecenoyl-CoA + L-carnitine <-> CoA + tetradecenoylcarnitine(5)  (endoplasmic reticulum)
   Genes: CRAT

13. HMR_2795
   L-carnitine [cytosol] + tetradecenoylcarnitine(7) [endoplasmic reticulum] <-> L-carnitine [endoplasmic reticulum] + tetradecenoylcarnitine(7) [cytosol]
   Genes: SLC22A5

14. HMR_2796, EC 2.3.1.7
   (7Z)-tetradecenoyl-CoA + L-carnitine <-> CoA + tetradecenoylcarnitine(7)  (endoplasmic reticulum)
   Genes: CRAT

15. HMR_2797
   L-carnitine [cytosol] + tetradecenoylcarnitine(9) [endoplasmic reticulum] <-> L-carnitine [endoplasmic reticulum] + tetradecenoylcarnitine(9) [cytosol]
   Genes: SLC22A5

16. HMR_2798, EC 2.3.1.7
   5-tetradecenoyl-CoA + L-carnitine <-> CoA + tetradecenoylcarnitine(9)  (endoplasmic reticulum)
   Genes: CRAT

17. HMR_2799
   L-carnitine [cytosol] + pentadecanoylcarnitine [endoplasmic reticulum] <-> L-carnitine [endoplasmic reticulum] + pentadecanoylcarnitine [cytosol]
   Genes: SLC22A5

18. HMR_2800, EC 2.3.1.7
   CoA + pentadecanoylcarnitine <-> L-carnitine + pentadecanoyl-CoA  (endoplasmic reticulum)
   Genes: CRAT

19. HMR_2801
   L-carnitine [cytosol] + L-palmitoylcarnitine [endoplasmic reticulum] <-> L-carnitine [endoplasmic reticulum] + L-palmitoylcarnitine [cytosol]
   Genes: SLC22A5

20. HMR_2803, EC 2.3.1.7
   CoA + L-palmitoylcarnitine <-> L-carnitine + palmitoyl-CoA  (endoplasmic reticulum)
   Genes: CRAT

21. HMR_2805
   hexadecenoylcarnitine(9) [endoplasmic reticulum] + L-carnitine [cytosol] <-> hexadecenoylcarnitine(9) [cytosol] + L-carnitine [endoplasmic reticulum]
   Genes: SLC22A5

22. HMR_2806, EC 2.3.1.7
   7-hexadecenoyl-CoA + L-carnitine <-> CoA + hexadecenoylcarnitine(9)  (endoplasmic reticulum)
   Genes: CRAT

23. HMR_2807
   L-carnitine [cytosol] + palmitoleoyl-carnitine [endoplasmic reticulum] <-> L-carnitine [endoplasmic reticulum] + palmitoleoyl-carnitine [cytosol]
   Genes: SLC22A5

24. HMR_2809, EC 2.3.1.7
   CoA + palmitoleoyl-carnitine <-> L-carnitine + palmitoleoyl-CoA  (endoplasmic reticulum)
   Genes: CRAT

25. HMR_2811
   heptadecanoylcarnitine [endoplasmic reticulum] + L-carnitine [cytosol] <-> heptadecanoylcarnitine [cytosol] + L-carnitine [endoplasmic reticulum]
   Genes: SLC22A5

26. HMR_2812, EC 2.3.1.7
   CoA + heptadecanoylcarnitine <-> heptadecanoyl-CoA + L-carnitine  (endoplasmic reticulum)
   Genes: CRAT

27. HMR_2813
   heptadecenoylcarnitine(7) [endoplasmic reticulum] + L-carnitine [cytosol] <-> heptadecenoylcarnitine(7) [cytosol] + L-carnitine [endoplasmic reticulum]
   Genes: SLC22A5

28. HMR_2814, EC 2.3.1.7
   (10Z)-heptadecenoyl-CoA + L-carnitine <-> CoA + heptadecenoylcarnitine(7)  (endoplasmic reticulum)
   Genes: CRAT

29. HMR_2815
   heptadecenoylcarnitine(8) [endoplasmic reticulum] + L-carnitine [cytosol] <-> heptadecenoylcarnitine(8) [cytosol] + L-carnitine [endoplasmic reticulum]
   Genes: SLC22A5

30. HMR_2816, EC 2.3.1.7
   9-heptadecenoyl-CoA + L-carnitine <-> CoA + heptadecenoylcarnitine(8)  (endoplasmic reticulum)
   Genes: CRAT

31. HMR 2817
   L-carnitine [cytosol] + stearoylcarnitine [endoplasmic reticulum] <-> L-carnitine [endoplasmic reticulum] + stearoylcarnitine [cytosol]
   Genes: SLC22A5

32. Carnitine O-Acetyltransferase, EC 2.3.1.7
   CoA + stearoylcarnitine <-> L-carnitine + stearoyl-CoA  (endoplasmic reticulum)
   Genes: CRAT

33. HMR 2821
   L-carnitine [cytosol] + octadecenoylcarnitine(5) [endoplasmic reticulum] <-> L-carnitine [endoplasmic reticulum] + octadecenoylcarnitine(5) [cytosol]
   Genes: SLC22A5

34. HMR_2822, EC 2.3.1.7
   (13Z)-octadecenoyl-CoA + L-carnitine <-> CoA + octadecenoylcarnitine(5)  (endoplasmic reticulum)
   Genes: CRAT

35. HMR_2823
   L-carnitine [cytosol] + octadecenoylcarnitine(7) [endoplasmic reticulum] <-> L-carnitine [endoplasmic reticulum] + octadecenoylcarnitine(7) [cytosol]
   Genes: SLC22A5

36. HMR_2824, EC 2.3.1.7
   CoA + octadecenoylcarnitine(7) <-> cis-vaccenoyl-CoA + L-carnitine  (endoplasmic reticulum)
   Genes: CRAT

37. HMR_2825
   L-carnitine [endoplasmic reticulum] + L-oleoylcarnitine [cytosol] -> L-carnitine [cytosol] + L-oleoylcarnitine [endoplasmic reticulum]
   Genes: SLC22A5

38. HMR_2831
   L-carnitine [cytosol] + octadecenoylcarnitine(11) [endoplasmic reticulum] <-> L-carnitine [endoplasmic reticulum] + octadecenoylcarnitine(11) [cytosol]
   Genes: SLC22A5

39. Carnitine O-Acetyltransferase, EC 2.3.1.7
   CoA + L-oleoylcarnitine <-> L-carnitine + oleoyl-CoA  (endoplasmic reticulum)
   Genes: CRAT

40. HMR_2829
   (9E)-octadecenoylcarnitine [cytosol] + L-carnitine [endoplasmic reticulum] -> (9E)-octadecenoylcarnitine [endoplasmic reticulum] + L-carnitine [cytosol]
   Genes: SLC22A5

41. HMR_2830, EC 2.3.1.7
   (9E)-octadecenoylcarnitine + CoA -> (9E)-octadecenoyl-CoA + L-carnitine  (endoplasmic reticulum)
   Genes: CRAT

42. HMR_2832, EC 2.3.1.7
   (7Z)-octadecenoyl-CoA + L-carnitine <-> CoA + octadecenoylcarnitine(11)  (endoplasmic reticulum)
   Genes: CRAT

43. HMR_2833
   (6Z,9Z)-octadecadienoylcarnitine [cytosol] + L-carnitine [endoplasmic reticulum] -> (6Z,9Z)-octadecadienoylcarnitine [endoplasmic reticulum] + L-carnitine [cytosol]
   Genes: SLC22A5

44. HMR_2834, EC 2.3.1.7
   (6Z,9Z)-octadecadienoylcarnitine + CoA -> (6Z,9Z)-octadecadienoyl-CoA + L-carnitine  (endoplasmic reticulum)
   Genes: CRAT

45. HMR_2835
   L-carnitine [cytosol] + nonadecanoylcarnitine [endoplasmic reticulum] <-> L-carnitine [endoplasmic reticulum] + nonadecanoylcarnitine [cytosol]
   Genes: SLC22A5

46. HMR_2836, EC 2.3.1.7
   CoA + nonadecanoylcarnitine <-> L-carnitine + nonadecanoyl-CoA  (endoplasmic reticulum)
   Genes: CRAT

47. HMR_2837
   eicosanoylcarnitine [endoplasmic reticulum] + L-carnitine [cytosol] <-> eicosanoylcarnitine [cytosol] + L-carnitine [endoplasmic reticulum]
   Genes: SLC22A5

48. HMR_2838, EC 2.3.1.7
   CoA + eicosanoylcarnitine <-> eicosanoyl-CoA + L-carnitine  (endoplasmic reticulum)
   Genes: CRAT

49. HMR_2839
   eicosenoylcarnitine(9) [endoplasmic reticulum] + L-carnitine [cytosol] <-> eicosenoylcarnitine(9) [cytosol] + L-carnitine [endoplasmic reticulum]
   Genes: SLC22A5

50. HMR_2840, EC 2.3.1.7
   (11Z)-eicosenoyl-CoA + L-carnitine <-> CoA + eicosenoylcarnitine(9)  (endoplasmic reticulum)
   Genes: CRAT

51. HMR_2841
   eicosenoylcarnitine(11) [endoplasmic reticulum] + L-carnitine [cytosol] <-> eicosenoylcarnitine(11) [cytosol] + L-carnitine [endoplasmic reticulum]
   Genes: SLC22A5

52. HMR_2842, EC 2.3.1.7
   9-eicosenoyl-CoA + L-carnitine <-> CoA + eicosenoylcarnitine(11)  (endoplasmic reticulum)
   Genes: CRAT

53. HMR_2843
   eicosenoylcarnitine(7) [endoplasmic reticulum] + L-carnitine [cytosol] <-> eicosenoylcarnitine(7) [cytosol] + L-carnitine [endoplasmic reticulum]
   Genes: SLC22A5

54. HMR_2844, EC 2.3.1.7
   (13Z)-eicosenoyl-CoA + L-carnitine <-> CoA + eicosenoylcarnitine(7)  (endoplasmic reticulum)
   Genes: CRAT

55. HMR_2845
   (8Z,11Z)-eicosadienoylcarnitine [cytosol] + L-carnitine [endoplasmic reticulum] <-> (8Z,11Z)-eicosadienoylcarnitine [endoplasmic reticulum] + L-carnitine [cytosol]
   Genes: SLC22A5

56. HMR_2846, EC 2.3.1.7
   (8Z,11Z)-eicosadienoyl-CoA + L-carnitine <-> (8Z,11Z)-eicosadienoylcarnitine + CoA  (endoplasmic reticulum)
   Genes: CRAT

57. HMR_2847
   (5Z,8Z,11Z)-eicosatrienoylcarnitine [cytosol] + L-carnitine [endoplasmic reticulum] <-> (5Z,8Z,11Z)-eicosatrienoylcarnitine [endoplasmic reticulum] + L-carnitine [cytosol]
   Genes: SLC22A5

58. HMR_2848, EC 2.3.1.7
   (5Z,8Z,11Z)-eicosatrienoyl-CoA + L-carnitine <-> (5Z,8Z,11Z)-eicosatrienoylcarnitine + CoA  (endoplasmic reticulum)
   Genes: CRAT

59. HMR_2849
   heneicosanoylcarnitine [endoplasmic reticulum] + L-carnitine [cytosol] <-> heneicosanoylcarnitine [cytosol] + L-carnitine [endoplasmic reticulum]
   Genes: SLC22A5

60. HMR_2850, EC 2.3.1.7
   CoA + heneicosanoylcarnitine <-> heneicosanoyl-CoA + L-carnitine  (endoplasmic reticulum)
   Genes: CRAT

61. HMR 2851
   docosanoylcarnitine [endoplasmic reticulum] + L-carnitine [cytosol] <-> docosanoylcarnitine [cytosol] + L-carnitine [endoplasmic reticulum]
   Genes: SLC22A5

62. Carnitine O-Acetyltransferase, EC 2.3.1.7
   CoA + docosanoylcarnitine <-> docosanoyl-CoA + L-carnitine  (endoplasmic reticulum)
   Genes: CRAT

63. HMR_2853
   docosenoylcarnitine [endoplasmic reticulum] + L-carnitine [cytosol] <-> docosenoylcarnitine [cytosol] + L-carnitine [endoplasmic reticulum]
   Genes: SLC22A5

64. HMR_2854, EC 2.3.1.7
   (13Z)-docosenoyl-CoA + L-carnitine <-> CoA + docosenoylcarnitine  (endoplasmic reticulum)
   Genes: CRAT

65. HMR_2855
   docosenoylcarnitine(11) [endoplasmic reticulum] + L-carnitine [cytosol] <-> docosenoylcarnitine(11) [cytosol] + L-carnitine [endoplasmic reticulum]
   Genes: SLC22A5

66. HMR_2856, EC 2.3.1.7
   (11Z)-docosenoyl-CoA + L-carnitine <-> CoA + docosenoylcarnitine(11)  (endoplasmic reticulum)
   Genes: CRAT

67. HMR 2857
   L-carnitine [cytosol] + octadecatrienoylcarnitine [endoplasmic reticulum] <-> L-carnitine [endoplasmic reticulum] + octadecatrienoylcarnitine [cytosol]
   Genes: SLC22A5

68. Carnitine O-Acetyltransferase, EC 2.3.1.7
   CoA + octadecatrienoylcarnitine <-> L-carnitine + linolenoyl-CoA  (endoplasmic reticulum)
   Genes: CRAT

69. HMR 2861
   (6Z,9Z,12Z,15Z)-octadecatetraenoylcarnitine [cytosol] + L-carnitine [endoplasmic reticulum] <-> (6Z,9Z,12Z,15Z)-octadecatetraenoylcarnitine [endoplasmic reticulum] + L-carnitine [cytosol]
   Genes: SLC22A5

70. Carnitine O-Acetyltransferase, EC 2.3.1.7
   (6Z,9Z,12Z,15Z)-octadecatetraenoyl-CoA + L-carnitine <-> (6Z,9Z,12Z,15Z)-octadecatetraenoylcarnitine + CoA  (endoplasmic reticulum)
   Genes: CRAT

71. HMR_2863
   (8Z,11Z,14Z,17Z)-eicosatetraenoylcarnitine [cytosol] + L-carnitine [endoplasmic reticulum] <-> (8Z,11Z,14Z,17Z)-eicosatetraenoylcarnitine [endoplasmic reticulum] + L-carnitine [cytosol]
   Genes: SLC22A5

72. HMR_2864, EC 2.3.1.7
   (8Z,11Z,14Z,17Z)-eicosatetraenoyl-CoA + L-carnitine <-> (8Z,11Z,14Z,17Z)-eicosatetraenoylcarnitine + CoA  (endoplasmic reticulum)
   Genes: CRAT

73. HMR 2865
   (5Z,8Z,11Z,14Z,17Z)-eicosapentaenoylcarnitine [cytosol] + L-carnitine [endoplasmic reticulum] <-> (5Z,8Z,11Z,14Z,17Z)-eicosapentaenoylcarnitine [endoplasmic reticulum] + L-carnitine [cytosol]
   Genes: SLC22A5

74. Carnitine O-Acetyltransferase, EC 2.3.1.7
   (5Z,8Z,11Z,14Z,17Z)-eicosapentaenoyl-CoA + L-carnitine <-> (5Z,8Z,11Z,14Z,17Z)-eicosapentaenoylcarnitine + CoA  (endoplasmic reticulum)
   Genes: CRAT

75. HMR_2867
   (7Z,10Z,13Z,16Z,19Z)-docosapentaenoylcarnitine [cytosol] + L-carnitine [endoplasmic reticulum] <-> (7Z,10Z,13Z,16Z,19Z)-docosapentaenoylcarnitine [endoplasmic reticulum] + L-carnitine [cytosol]
   Genes: SLC22A5

76. HMR_2868, EC 2.3.1.7
   (7Z,10Z,13Z,16Z,19Z)-docosapentaenoyl-CoA + L-carnitine <-> (7Z,10Z,13Z,16Z,19Z)-docosapentaenoylcarnitine + CoA  (endoplasmic reticulum)
   Genes: CRAT

77. HMR_2869
   docosahexaenoylcarnitine [endoplasmic reticulum] + L-carnitine [cytosol] <-> docosahexaenoylcarnitine [cytosol] + L-carnitine [endoplasmic reticulum]
   Genes: SLC22A5

78. HMR_2870, EC 2.3.1.7
   (4Z,7Z,10Z,13Z,16Z,19Z)-docosahexaenoyl-CoA + L-carnitine <-> CoA + docosahexaenoylcarnitine  (endoplasmic reticulum)
   Genes: CRAT

79. HMR_2871
   (11Z,14Z,17Z)-eicosatrienoylcarnitine [cytosol] + L-carnitine [endoplasmic reticulum] <-> (11Z,14Z,17Z)-eicosatrienoylcarnitine [endoplasmic reticulum] + L-carnitine [cytosol]
   Genes: SLC22A5

80. HMR_2872, EC 2.3.1.7
   (11Z,14Z,17Z)-eicosatrienoyl-CoA + L-carnitine <-> (11Z,14Z,17Z)-eicosatrienoylcarnitine + CoA  (endoplasmic reticulum)
   Genes: CRAT

81. HMR_2873
   13,16,19-docosatrienoylcarnitine [cytosol] + L-carnitine [endoplasmic reticulum] <-> 13,16,19-docosatrienoylcarnitine [endoplasmic reticulum] + L-carnitine [cytosol]
   Genes: SLC22A5

82. HMR_2874, EC 2.3.1.7
   13,16,19-docosatrienoyl-CoA + L-carnitine <-> 13,16,19-docosatrienoylcarnitine + CoA  (endoplasmic reticulum)
   Genes: CRAT

83. HMR_2875
   10,13,16,19-docosatetraenoylcarnitine [cytosol] + L-carnitine [endoplasmic reticulum] <-> 10,13,16,19-docosatetraenoylcarnitine [endoplasmic reticulum] + L-carnitine [cytosol]
   Genes: SLC22A5

84. HMR_2876, EC 2.3.1.7
   10,13,16,19-docosatetraenoyl-CoA + L-carnitine <-> 10,13,16,19-docosatetraenoylcarnitine + CoA  (endoplasmic reticulum)
   Genes: CRAT

85. HMR_2878
   12,15,18,21-tetracosatetraenoylcarnitine [cytosol] + L-carnitine [endoplasmic reticulum] <-> 12,15,18,21-tetracosatetraenoylcarnitine [endoplasmic reticulum] + L-carnitine [cytosol]
   Genes: SLC22A5

86. HMR_2879, EC 2.3.1.7
   12,15,18,21-tetracosatetraenoyl-CoA + L-carnitine <-> 12,15,18,21-tetracosatetraenoylcarnitine + CoA  (endoplasmic reticulum)
   Genes: CRAT

87. HMR_2880
   L-carnitine [cytosol] + linoleic-carnitine [endoplasmic reticulum] <-> L-carnitine [endoplasmic reticulum] + linoleic-carnitine [cytosol]
   Genes: SLC22A5

88. HMR_2882, EC 2.3.1.7
   CoA + linoleic-carnitine <-> L-carnitine + linoleoyl-CoA  (endoplasmic reticulum)
   Genes: CRAT

89. HMR 2884
   gamma-linolenoylcarnitine [endoplasmic reticulum] + L-carnitine [cytosol] <-> gamma-linolenoylcarnitine [cytosol] + L-carnitine [endoplasmic reticulum]
   Genes: SLC22A5

90. Carnitine O-Acetyltransferase, EC 2.3.1.7
   CoA + gamma-linolenoylcarnitine <-> gamma-linolenoyl-CoA + L-carnitine  (endoplasmic reticulum)
   Genes: CRAT

91. HMR 2888
   eicosatrienoylcarnitine [endoplasmic reticulum] + L-carnitine [cytosol] <-> eicosatrienoylcarnitine [cytosol] + L-carnitine [endoplasmic reticulum]
   Genes: SLC22A5

92. Carnitine O-Acetyltransferase, EC 2.3.1.7
   CoA + eicosatrienoylcarnitine <-> dihomo-gamma-linolenoyl-CoA + L-carnitine  (endoplasmic reticulum)
   Genes: CRAT

93. HMR_2892
   arachidonyl-carnitine [endoplasmic reticulum] + L-carnitine [cytosol] <-> arachidonyl-carnitine [cytosol] + L-carnitine [endoplasmic reticulum]
   Genes: SLC22A5

94. HMR_2894, EC 2.3.1.7
   arachidonyl-carnitine + CoA <-> arachidonyl-CoA + L-carnitine  (endoplasmic reticulum)
   Genes: CRAT

95. HMR_2896
   L-carnitine [cytosol] + ocosatetraenoylcarnitine [endoplasmic reticulum] <-> L-carnitine [endoplasmic reticulum] + ocosatetraenoylcarnitine [cytosol]
   Genes: SLC22A5

96. HMR_2897, EC 2.3.1.7
   (7Z,10Z,13Z,16Z)-docosatetraenoyl-CoA + L-carnitine <-> CoA + ocosatetraenoylcarnitine  (endoplasmic reticulum)
   Genes: CRAT

97. HMR_2898
   (4Z,7Z,10Z,13Z,16Z)-docosapentaenoylcarnitine [cytosol] + L-carnitine [endoplasmic reticulum] <-> (4Z,7Z,10Z,13Z,16Z)-docosapentaenoylcarnitine [endoplasmic reticulum] + L-carnitine [cytosol]
   Genes: SLC22A5

98. HMR_2899, EC 2.3.1.7
   (4Z,7Z,10Z,13Z,16Z)-docosapentaenoyl-CoA + L-carnitine <-> (4Z,7Z,10Z,13Z,16Z)-docosapentaenoylcarnitine + CoA  (endoplasmic reticulum)
   Genes: CRAT

99. HMR_2900
   eicosadienoylcarnitine [endoplasmic reticulum] + L-carnitine [cytosol] <-> eicosadienoylcarnitine [cytosol] + L-carnitine [endoplasmic reticulum]
   Genes: SLC22A5

100. HMR_2901, EC 2.3.1.7
   (11Z,14Z)-eicosadienoyl-CoA + L-carnitine <-> CoA + eicosadienoylcarnitine  (endoplasmic reticulum)
   Genes: CRAT

101. HMR_2902
   (13Z,16Z)-docosadienoylcarnitine [cytosol] + L-carnitine [endoplasmic reticulum] <-> (13Z,16Z)-docosadienoylcarnitine [endoplasmic reticulum] + L-carnitine [cytosol]
   Genes: SLC22A5

102. HMR_2903, EC 2.3.1.7
   (13Z,16Z)-docosadienoyl-CoA + L-carnitine <-> (13Z,16Z)-docosadienoylcarnitine + CoA  (endoplasmic reticulum)
   Genes: CRAT

103. HMR_2904
   10,13,16-docosatrienoylcarnitine [cytosol] + L-carnitine [endoplasmic reticulum] <-> 10,13,16-docosatrienoylcarnitine [endoplasmic reticulum] + L-carnitine [cytosol]
   Genes: SLC22A5

104. HMR_2905, EC 2.3.1.7
   10,13,16-docosatrienoyl-CoA + L-carnitine <-> 10,13,16-docosatrienoylcarnitine + CoA  (endoplasmic reticulum)
   Genes: CRAT

105. HMR_2906, EC 2.3.1.21
   CoA + tricosanoylcarnitine <-> L-carnitine + tricosanoyl-CoA  (cytosol)
   Genes: CPT1A or CPT1C or CPT1B

106. HMR_2907
   L-carnitine [cytosol] + tricosanoylcarnitine [endoplasmic reticulum] <-> L-carnitine [endoplasmic reticulum] + tricosanoylcarnitine [cytosol]
   Genes: SLC22A5

107. HMR_2908, EC 2.3.1.7
   CoA + tricosanoylcarnitine <-> L-carnitine + tricosanoyl-CoA  (endoplasmic reticulum)
   Genes: CRAT

108. HMR_2910
   L-carnitine [cytosol] + tetracosanoylcarnitine [endoplasmic reticulum] <-> L-carnitine [endoplasmic reticulum] + tetracosanoylcarnitine [cytosol]
   Genes: SLC22A5

109. HMR_2911, EC 2.3.1.7
   CoA + tetracosanoylcarnitine <-> L-carnitine + tetracosanoyl-CoA  (endoplasmic reticulum)
   Genes: CRAT

110. HMR_2913
   (15Z)-tetracosenoylcarnitine [cytosol] + L-carnitine [endoplasmic reticulum] <-> (15Z)-tetracosenoylcarnitine [endoplasmic reticulum] + L-carnitine [cytosol]
   Genes: SLC22A5

111. HMR_2914, EC 2.3.1.7
   (15Z)-tetracosenoyl-CoA + L-carnitine <-> (15Z)-tetracosenoylcarnitine + CoA  (endoplasmic reticulum)
   Genes: CRAT

112. HMR_2909, EC 2.3.1.21
   CoA + tetracosanoylcarnitine <-> L-carnitine + tetracosanoyl-CoA  (cytosol)
   Genes: CPT1A or CPT1C or CPT1B

113. HMR_2912, EC 2.3.1.21
   (15Z)-tetracosenoyl-CoA + L-carnitine <-> (15Z)-tetracosenoylcarnitine + CoA  (cytosol)
   Genes: CPT1A or CPT1C or CPT1B

114. HMR_2915, EC 2.3.1.21
   CoA + hexacosanoylcarnitine <-> hexacosanoyl-CoA + L-carnitine  (cytosol)
   Genes: CPT1A or CPT1C or CPT1B

115. HMR_2916
   hexacosanoylcarnitine [endoplasmic reticulum] + L-carnitine [cytosol] <-> hexacosanoylcarnitine [cytosol] + L-carnitine [endoplasmic reticulum]
   Genes: SLC22A5

116. HMR_2917, EC 2.3.1.7
   CoA + hexacosanoylcarnitine <-> hexacosanoyl-CoA + L-carnitine  (endoplasmic reticulum)
   Genes: CRAT

117. HMR_2919
   hexacosenoylcarnitine [endoplasmic reticulum] + L-carnitine [cytosol] <-> hexacosenoylcarnitine [cytosol] + L-carnitine [endoplasmic reticulum]
   Genes: SLC22A5

118. HMR_2918, EC 2.3.1.21
   CoA + hexacosenoylcarnitine <-> hexacosenoyl-CoA + L-carnitine  (cytosol)
   Genes: CPT1A or CPT1C or CPT1B

119. HMR_2921, EC 2.3.1.21
   (9Z,12Z,15Z,18Z,21Z)-tetracosapentaenoyl-CoA + L-carnitine <-> (9Z,12Z,15Z,18Z,21Z)-tetracosapentaenoylcarnitine + CoA  (cytosol)
   Genes: CPT1A or CPT1C or CPT1B

120. HMR_2922
   (9Z,12Z,15Z,18Z,21Z)-tetracosapentaenoylcarnitine [cytosol] + L-carnitine [endoplasmic reticulum] <-> (9Z,12Z,15Z,18Z,21Z)-tetracosapentaenoylcarnitine [endoplasmic reticulum] + L-carnitine [cytosol]
   Genes: SLC22A5

121. HMR_2923, EC 2.3.1.7
   (9Z,12Z,15Z,18Z,21Z)-tetracosapentaenoyl-CoA + L-carnitine <-> (9Z,12Z,15Z,18Z,21Z)-tetracosapentaenoylcarnitine + CoA  (endoplasmic reticulum)
   Genes: CRAT

122. HMR_2924, EC 2.3.1.21
   (9Z,12Z,15Z,18Z)-tetracosatetraenoyl-CoA + L-carnitine <-> (9Z,12Z,15Z,18Z)-tetracosatetraenoylcarnitine + CoA  (cytosol)
   Genes: CPT1A or CPT1C or CPT1B

123. HMR_2925
   (9Z,12Z,15Z,18Z)-tetracosatetraenoylcarnitine [cytosol] + L-carnitine [endoplasmic reticulum] <-> (9Z,12Z,15Z,18Z)-tetracosatetraenoylcarnitine [endoplasmic reticulum] + L-carnitine [cytosol]
   Genes: SLC22A5

124. HMR_2926, EC 2.3.1.7
   (9Z,12Z,15Z,18Z)-tetracosatetraenoyl-CoA + L-carnitine <-> (9Z,12Z,15Z,18Z)-tetracosatetraenoylcarnitine + CoA  (endoplasmic reticulum)
   Genes: CRAT

125. HMR_2927, EC 2.3.1.21
   (6Z,9Z,12Z,15Z,18Z)-tetracosapentaenoyl-CoA + L-carnitine <-> (6Z,9Z,12Z,15Z,18Z)-tetracosapentaenoylcarnitine + CoA  (cytosol)
   Genes: CPT1A or CPT1C or CPT1B

126. HMR_2928
   (6Z,9Z,12Z,15Z,18Z)-tetracosapentaenoylcarnitine [cytosol] + L-carnitine [endoplasmic reticulum] <-> (6Z,9Z,12Z,15Z,18Z)-tetracosapentaenoylcarnitine [endoplasmic reticulum] + L-carnitine [cytosol]
   Genes: SLC22A5

127. HMR_2929, EC 2.3.1.7
   (6Z,9Z,12Z,15Z,18Z)-tetracosapentaenoyl-CoA + L-carnitine <-> (6Z,9Z,12Z,15Z,18Z)-tetracosapentaenoylcarnitine + CoA  (endoplasmic reticulum)
   Genes: CRAT

128. HMR_2930, EC 2.3.1.21
   (6Z,9Z,12Z,15Z,18Z,21Z)-tetracosahexaenoyl-CoA + L-carnitine <-> (6Z,9Z,12Z,15Z,18Z,21Z)-tetracosahexaenoylcarnitine + CoA  (cytosol)
   Genes: CPT1A or CPT1C or CPT1B

129. HMR_2931
   (6Z,9Z,12Z,15Z,18Z,21Z)-tetracosahexaenoylcarnitine [cytosol] + L-carnitine [endoplasmic reticulum] <-> (6Z,9Z,12Z,15Z,18Z,21Z)-tetracosahexaenoylcarnitine [endoplasmic reticulum] + L-carnitine [cytosol]
   Genes: SLC22A5

130. HMR_2932, EC 2.3.1.7
   (6Z,9Z,12Z,15Z,18Z,21Z)-tetracosahexaenoyl-CoA + L-carnitine <-> (6Z,9Z,12Z,15Z,18Z,21Z)-tetracosahexaenoylcarnitine + CoA  (endoplasmic reticulum)
   Genes: CRAT

131. HMR_2920, EC 2.3.1.7
   CoA + hexacosenoylcarnitine <-> hexacosenoyl-CoA + L-carnitine  (endoplasmic reticulum)
   Genes: CRAT

Genes: SLC22A5, CRAT, SLC25A20, SLC25A29, CPT1A, CPT1C, CPT1B